Butanoate metabolism in Desulfotomaculum acetoxidans (strain ATCC 49208 / DSM 771 / VKM B-1644)
Subsystem of Path2Models BMID000000140667, a genome-scale metabolic model of Desulfotomaculum acetoxidans (strain ATCC 49208 / DSM 771 / VKM B-1644). It holds 16 reactions and 27 genes.
The model assigns no subsystems; reactions are grouped by the KEGG pathway of their KEGG reaction, so a group may be only a fragment of its pathway. Arrows are two-way because the pipeline did not curate directions.

1. Acetyl-CoA:acetyl-CoA C-acetyltransferase, EC 2.3.1.16, 2.3.1.9
   CoA + acetoacetyl-CoA(4-) <-> 2 acetyl-CoA(4-)  (intracellular)
   Genes: Dtox_1701 or Dtox_3319
   KEGG R00238

2. (E)-Glutaconate CoA-transferase, EC 2.8.3.12
   H(+) + 2-hydroxyglutarate(2-) + acetyl-CoA(4-) <-> acetate + 2-Hydroxyglutaryl-CoA  (intracellular)
   Genes: Dtox_1906 or Dtox_1907
   KEGG R04000

3. R03937, EC 4.2.1.-
   4 H(+) + H2O + trans-glutaconyl-CoA <-> 3 H(+) + 2-Hydroxyglutaryl-CoA  (intracellular)
   Genes: MetaCyc_GHUF_123_MONOMER or MetaCyc_GHUF_1503_MONOMER or MetaCyc_GHUF_2895_MONOMER or MetaCyc_GHUF_3714_MONOMER
   KEGG R03937

4. Butanoyl-CoA:acetate CoA-transferase, EC 2.8.3.8
   acetyl-CoA(4-) + butyrate <-> butanoyl-CoA + acetate  (intracellular)
   Genes: MetaCyc_GHUF_2200_MONOMER
   KEGG R01179

5. butanal:NAD+ oxidoreductase (CoA-acylating), EC 1.2.1.10, 1.2.1.57
   H(+) + NADH(2-) + butanoyl-CoA <-> butanal + CoA + NAD(+)  (intracellular)
   Genes: Dtox_1709
   KEGG R01172

6. R03545, EC 1.1.1.-
   H(+) + butanal + NADPH <-> butan-1-ol + NADP(+)  (intracellular)
   KEGG R03545

7. R03544, EC 1.1.1.-
   H(+) + NADH(2-) + butanal <-> butan-1-ol + NAD(+)  (intracellular)
   KEGG R03544

8. (S)-3-Hydroxybutanoyl-CoA:NAD+ oxidoreductase, EC 1.1.1.157, 1.1.1.211, 1.1.1.35
   H(+) + NADH(2-) + acetoacetyl-CoA(4-) <-> (S)-3-hydroxybutanoyl-CoA(4-) + NAD(+)  (intracellular)
   Genes: Dtox_1702
   KEGG R01975

9. (S)-3-Hydroxybutanoyl-CoA:NADP+ oxidoreductase, EC 1.1.1.157, 1.1.1.35
   H(+) + acetoacetyl-CoA(4-) + NADPH <-> (S)-3-hydroxybutanoyl-CoA(4-) + NADP(+)  (intracellular)
   Genes: Dtox_1702
   KEGG R01976

10. (S)-3-Hydroxybutanoyl-CoA hydro-lyase, EC 4.2.1.-, 4.2.1.116, 4.2.1.17, 4.2.1.55
   H2O + crotonoyl-CoA(4-) <-> (S)-3-hydroxybutanoyl-CoA(4-)  (intracellular)
   Genes: Dtox_1703 or MetaCyc_GHUF_1750_MONOMER
   KEGG R03026

11. butanal:NADP+ oxidoreductase (CoA-acylating), EC 1.2.1.10, 1.2.1.57
   H(+) + butanoyl-CoA + NADPH <-> butanal + CoA + NADP(+)  (intracellular)
   KEGG R01173

12. pyruvate:ferredoxin 2-oxidoreductase (CoA-acetylating), EC 1.2.7.-, 1.2.7.1
   H(+) + CO(2) + reduced ferredoxin + acetyl-CoA(4-) <-> CoA + oxidized ferredoxin + pyruvate  (intracellular)
   Genes: Dtox_0088 or Dtox_2061 or Dtox_2062 or MetaCyc_GHUF_91_MONOMER or MetaCyc_GHUF_100_MONOMER
   KEGG R01196

13. pyruvate:pyruvate acetaldehydetransferase (decarboxylating), EC 2.2.1.6, 4.1.3.18
   H(+) + 2 pyruvate <-> CO(2) + 2-acetyllactate  (intracellular)
   Genes: Dtox_0590 or Dtox_0591 or Dtox_0594 or Dtox_3745 or MetaCyc_GHUF_606_MONOMER or MetaCyc_GHUF_607_MONOMER or MetaCyc_GHUF_610_MONOMER or MetaCyc_GHUF_3836_MONOMER
   KEGG R00006, R00226

14. Glutaconyl-1-CoA carboxy-lyase, EC 1.3.8.6, 4.1.1.70
   H(+) + trans-glutaconyl-CoA <-> CO(2) + crotonoyl-CoA(4-)  (intracellular)
   Genes: MetaCyc_GHUF_1372_MONOMER
   KEGG R03028

15. (3R)-3-Hydroxybutanoyl-CoA hydro-lyase, EC 1.1.1.36, 4.2.1.55
   H2O + crotonoyl-CoA(4-) <-> (R)-3-hydroxybutanoyl-CoA(4-)  (intracellular)
   Genes: Dtox_1703
   KEGG R03027

16. Acetyl-CoA:formate C-acetyltransferase, EC 1.97.1.4, 2.3.1.54
   CoA + pyruvate <-> acetyl-CoA(4-) + formate  (intracellular)
   Genes: Dtox_2061 or Dtox_2062
   KEGG R00212